Model Exported from COBRA Toolbox (emilpaulitz/PCM): MetaCyc:palmitate biosynthesis III
Organism: an organism or community that the file does not name
4 reactions and 1 gene.

1. long chain fatty acyl-CoA synthetase (LACS_h1), EC 6.2.1.3
   Adenosine 5-triphosphate [chloroplast] + CoA [chloroplast] + [FA0101] FA 16:0 [outerChloroplastEnvelopeMembrane] → Diphosphate, Pyrophosphate [chloroplast] + Adenosine 5-monophosphate [chloroplast] + [FA0705] CoA 16:0 [Palmitoyl-CoA] [outerChloroplastEnvelopeMembrane]
   Genes: LOC120014866
   KEGG R01280

2. long chain fatty acyl-CoA synthetase (LACS_h4), EC 6.2.1.3
   Adenosine 5-triphosphate [chloroplast] + CoA [chloroplast] + [FA0101] FA 16:1(7Z) [chloroplastMembrane] → Diphosphate, Pyrophosphate [chloroplast] + Adenosine 5-monophosphate [chloroplast] + [FA0705] CoA 16:1(7Z) [cis-hexadec-7-enoyl-CoA] [chloroplastMembrane]
   Genes: LOC120014866
   KEGG R01280

3. long chain fatty acyl-CoA synthetase (LACS_h5), EC 6.2.1.3
   Adenosine 5-triphosphate [chloroplast] + CoA [chloroplast] + [FA0101] FA 16:2(7Z,10Z) [chloroplastMembrane] → Diphosphate, Pyrophosphate [chloroplast] + Adenosine 5-monophosphate [chloroplast] + [FA0705] CoA 16:2(7Z,10Z) [(7Z,10Z)-Hexadecadienoyl-CoA] [chloroplastMembrane]
   Genes: LOC120014866
   KEGG R01280

4. long chain fatty acyl-CoA synthetase (LACS_h6), EC 6.2.1.3
   Adenosine 5-triphosphate [chloroplast] + CoA [chloroplast] + [FA0101] FA 16:3(7Z,10Z,13Z) [chloroplastMembrane] → Diphosphate, Pyrophosphate [chloroplast] + Adenosine 5-monophosphate [chloroplast] + [FA0705] CoA 16:3(7Z,10Z,13Z) [(7Z,10Z,13Z)-Hexadecatrienoyl-CoA] [chloroplastMembrane]
   Genes: LOC120014866
   KEGG R01280